One subsystem of Path2Models BMID000000142339, a genome-scale metabolic model of Mycobacterium canettii CIPT 140070017: 8 reactions and 9 genes.
The model assigns no subsystems; reactions are grouped by the KEGG pathway of their KEGG reaction, so a group may be only a fragment of its pathway. Arrows are two-way because the pipeline did not curate directions.

reaction | equation | compartment | EC | gene rule | PMID
D-glyceraldehyde-3-phosphate aldose-ketose-isomerase | glycerone phosphate <-> D-glyceraldehyde 3-phosphate | intracellular | 5.3.1.1 | BN45_30528 | -
1D-myo-inositol-3-phosphate lyase (isomerizing) | beta-D-glucose 6-phosphate(2-) <-> 1D-myo-inositol 3-phosphate(2-) | intracellular | 5.5.1.4 | BN45_10053 | -
1D-myo-Inositol 3-phosphate phosphohydrolase | H2O + 1D-myo-inositol 3-phosphate(2-) <-> myo-inositol + phosphate | intracellular | 3.1.3.25 | BN45_40072 or BN45_51080 | -
1D-myo-Inositol 4-phosphate phosphohydrolase | H2O + 1D-myo-inositol 4-phosphate(2-) <-> myo-inositol + phosphate | intracellular | 3.1.3.25 | BN45_40072 or BN45_51080 | -
1D-myo-Inositol 1-phosphate phosphohydrolase | H2O + 1D-myo-inositol 1-phosphate(2-) <-> myo-inositol + phosphate | intracellular | 3.1.3.25 | BN45_40072 or BN45_51080 | -
1-Phosphatidyl-D-myo-inositol inositolphosphohydrolase | H2O + a 1-phosphatidyl-1D-myo-inositol <-> 1,2-diacyl-sn-glycerol + 1D-myo-inositol 1-phosphate(2-) | intracellular | 3.1.4.3, 4.6.1.13 | BN45_50007 or BN45_50712 or BN45_50713 or BN45_50714 | -
3-Oxopropanoate:NAD+ oxidoreductase (decarboxylating, CoA-acetylating) | CoA + 3-oxopropanoate + NAD(+) <-> NADH(2-) + CO(2) + acetyl-CoA(4-) | intracellular | 1.2.1.-, 1.2.1.18, 1.2.1.27 | BN45_20013 | -
3-Oxopropanoate:NADP+ oxidoreductase (decarboxylating, CoA-acetylating) | CO(2) + acetyl-CoA(4-) + NADPH <-> CoA + 3-oxopropanoate + NADP(+) | intracellular | 1.2.1.-, 1.2.1.18 | BN45_20013 | -

Subsystem: Inositol phosphate metabolism